One subsystem of KBase model GCF_000960975.1, a genome-scale metabolic model of Martelella endophytica: 4 reactions and 10 genes.
The model file names no subsystems; reactions are grouped by the subsystem or pathway that their identifiers have in BiGG, VMH, KEGG or MetaCyc, so a group may be only a fragment of its pathway.

1. Lactose galactohydrolase, EC 3.2.1.108, 3.2.1.23
   H2O + LACT ⇌ D-Glucose + Galactose  (cytosol)
   Genes: TM49_RS06220 and TM49_RS09800 and TM49_RS02890 and TM49_RS01305 and TM49_RS09770 and TM49_RS06975 and TM49_RS01245

2. Glycolate oxidase
   Glycolate + Ubiquinone-8 ⇌ Glyoxalate + Ubiquinol-8  (cytosol)
   Genes: TM49_RS11425 and TM49_RS11415 and TM49_RS11410

3. Glycolate oxidase
   Glycolate + Menaquinone 8 → Glyoxalate + Menaquinol 8  (cytosol)
   Genes: TM49_RS11425 and TM49_RS11415 and TM49_RS11410

4. Glycolate oxidase
   Glycolate + 2-Demethylmenaquinone 8 → Glyoxalate + 2-Demethylmenaquinol 8  (cytosol)
   Genes: TM49_RS11425 and TM49_RS11415 and TM49_RS11410

Subsystem: Alternate Carbon Metabolism